One subsystem of Francisella tularensis subsp. tularensis Schu 4 SEED model (ModelSEED/ProjectNotebooks), a genome-scale metabolic model of Francisella tularensis subsp. tularensis SCHU S4: 9 reactions and 8 genes.

1. 5,10-Methylenetetrahydrofolate:3-methyl-2-oxobutanoate, EC 2.1.2.11
   H2O + 3-Methyl-2-oxobutanoate + 5-10-Methylenetetrahydrofolate ⇌ Tetrahydrofolate + 2-Dehydropantoate  (cytosol)
   Genes: peg.1226

2. L-Aspartate 1-carboxy-lyase, EC 4.1.1.11
   L-Aspartate + H+ → CO2 + beta-Alanine  (cytosol)
   Genes: peg.1261

3. (R)-Pantoate:beta-alanine ligase (AMP-forming), EC 6.3.2.1
   ATP + beta-Alanine + Pantoate → PPi + AMP + PAN  (cytosol)
   Genes: peg.1260

4. ATP:pantothenate 4'-phosphotransferase, EC 2.7.1.33
   ATP + PAN ⇌ ADP + 4-phosphopantothenate  (cytosol)
   Genes: (peg.1262) or (peg.508)

5. (R)-4'-Phosphopantothenate:L-cysteine ligase, EC 6.3.2.5
   ATP + L-Cysteine + 4-phosphopantothenate → PPi + AMP + (R)-4'-Phosphopantothenoyl-L-cysteine  (cytosol)
   Genes: peg.1246

6. N-[(R)-4'-Phosphopantothenoyl]-L-cysteine carboxy-lyase, EC 4.1.1.36
   H+ + (R)-4'-Phosphopantothenoyl-L-cysteine → CO2 + Phosphopantetheine  (cytosol)
   Genes: peg.1246

7. ATP:pantetheine-4'-phosphate adenylyltransferase, EC 2.7.7.3
   ATP + Phosphopantetheine ⇌ PPi + Dephospho-CoA  (cytosol)
   Genes: peg.86

8. ATP:dephospho-CoA 3'-phosphotransferase, EC 2.7.1.24
   ATP + Dephospho-CoA → ADP + CoA  (cytosol)
   Genes: peg.1357

9. phosphopantothenate-cysteine ligase, EC 6.3.2.5
   CTP + L-Cysteine + 4-phosphopantothenate → PPi + CMP + (R)-4'-Phosphopantothenoyl-L-cysteine  (cytosol)
   Genes: peg.1246

Subsystem: Coenzyme A Biosynthesis